Riboflavin metabolism in Ostreococcus sp. 'lucimarinus'
Subsystem of Ostreococcus_'lucimarinus'_SEED_model (dengxiao01/model_contorl), a genome-scale metabolic model of Ostreococcus sp. 'lucimarinus'. It holds 15 reactions and 6 genes.
The model file names no subsystems; reactions are grouped by the subsystem or pathway that their identifiers have in BiGG, VMH, KEGG or MetaCyc, so a group may be only a fragment of its pathway.

1. FAD nucleotidohydrolase (rxn00121_c0), EC 3.6.1.18, 3.6.1.9
   H2O + FAD → AMP + FMN + 2 H+  (cytosol_0)
   Genes: unknown gene

2. ATP:FMN adenylyltransferase (rxn00122_c0), EC 2.7.7.2
   ATP + FMN ⇌ PPi + FAD  (cytosol_0)
   Genes: unknown gene

3. Riboflavin-5-phosphate phosphohydrolase (acid optimum) (rxn00391_c0), EC 3.1.3.-, 3.1.3.102, 3.1.3.2
   H2O + FMN ⇌ Phosphate + Riboflavin  (cytosol_0)
   Genes: unknown gene

4. ATP:riboflavin 5'-phosphotransferase (rxn00392_c0), EC 2.7.1.26
   ATP + Riboflavin → ADP + FMN + H+  (cytosol_0)
   Genes: 29210

5. FAD nucleotidohydrolase (rxn00121_d0), EC 3.6.1.18, 3.6.1.9
   H2O + FAD → AMP + FMN + 2 H+  (stroma_0)
   Genes: unknown gene

6. ATP:FMN adenylyltransferase (rxn00122_d0), EC 2.7.7.2
   ATP + FMN ⇌ PPi + FAD  (stroma_0)
   Genes: 5377

7. Riboflavin-5-phosphate phosphohydrolase (acid optimum) (rxn00391_d0), EC 3.1.3.-, 3.1.3.102, 3.1.3.2
   H2O + FMN ⇌ Phosphate + Riboflavin  (stroma_0)
   Genes: unknown gene

8. ATP:riboflavin 5'-phosphotransferase (rxn00392_d0), EC 2.7.1.26
   ATP + Riboflavin → ADP + FMN + H+  (stroma_0)
   Genes: 29210

9. GTP 7 8 8 9 dihydrolase diphosphate forming d0 (rxn00300_d0), EC 3.5.4.25
   3 H2O + GTP → PPi + Formate + 3 H+ + 2,5-Diamino-6-(5'-phosphoribosylamino)-4-pyrimidineone  (stroma_0)
   Genes: 87976

10. 2 5 Diamino 6 hydroxy 4 5 phosphoribosylamino pyrimidine 2 aminohydrolase d0 (rxn02475_d0), EC 3.5.4.26
   H2O + H+ + 2,5-Diamino-6-(5'-phosphoribosylamino)-4-pyrimidineone → NH3 + 5-Amino-6--5-phosphoribosylaminouracil  (stroma_0)
   Genes: 35630 or 31325

11. 5-amino-6-(5-phosphoribitylamino)uracil:NADP+ 1'-oxidoreductase (rxn02474_d0), EC 1.1.1.193
   NADP + 5-Amino-6--5-phosphoribitylaminouracil ⇌ NADPH + H+ + 5-Amino-6--5-phosphoribosylaminouracil  (stroma_0)
   Genes: 35630 or 31325

12. pyrimidine phosphatase (rxn05039_d0), EC 3.1.3.-, 3.1.3.104
   H2O + 5-Amino-6--5-phosphoribitylaminouracil ⇌ Phosphate + 4--1-D-Ribitylamino-5-aminouracil  (stroma_0)
   Genes: unknown gene

13. 5 amino 6 D ribitylaminouracil butanedionetransferase d0 (rxn03080_d0), EC 2.5.1.78
   4--1-D-Ribitylamino-5-aminouracil + 3-4-dihydroxy-2-butanone4-phosphate ⇌ 2 H2O + Phosphate + H+ + 6-7-Dimethyl-8--1-D-ribityllumazine  (stroma_0)
   Genes: unknown gene

14. 6 7 Dimethyl 8 1 D ribityllumazine 6 7 dimethyl 8 1 D ribityllumazine 2 3 butanediyltransferase d0 (rxn00048_d0), EC 2.5.1.9
   H+ + 2 6-7-Dimethyl-8--1-D-ribityllumazine → Riboflavin + 4--1-D-Ribitylamino-5-aminouracil  (stroma_0)
   Genes: 8148

15. D ribulose 5 phosphate formate lyase L 3 4 dihydroxybutan 2 one 4 phosphate forming d0 (rxn05040_d0), EC 4.1.99.12
   D-Ribulose5-phosphate → Formate + H+ + 3-4-dihydroxy-2-butanone4-phosphate  (stroma_0)
   Genes: 87976